Cardiolipin Biosynthesis CL(18:0/18:1(11Z)/18:1(11Z)/18:1(11Z)) (SMP0069562, PW070575)

Organism: Mus musculus
Category: Metabolic

Summary:
Cardiolipin (CL) is an important component of the inner mitochondrial membrane where it constitutes about 20% of the total lipid composition. It is essential for the optimal function of numerous enzymes that are involved in mitochondrial energy metabolism (Wikipedia). Cardiolipin biosynthesis occurs mainly in the mitochondria, but there also exists an alternative synthesis route for CDP-diacylglycerol that takes place in the endoplasmic reticulum. This second route may supplement this pathway. All membrane-localized enzymes are coloured dark green in the image. First, dihydroxyacetone phosphate (or glycerone phosphate) from glycolysis is used by the cytosolic enzyme glycerol-3-phosphate dehydrogenase [NAD(+)] to synthesize sn-glycerol 3-phosphate. Second, the mitochondrial outer membrane enzyme glycerol-3-phosphate acyltransferase esterifies an acyl-group to the sn-1 position of sn-glycerol 3-phosphate to form 1-acyl-sn-glycerol 3-phosphate (lysophosphatidic acid or LPA). Third, the enzyme 1-acyl-sn-glycerol-3-phosphate acyltransferase converts LPA into phosphatidic acid (PA or 1,2-diacyl-sn-glycerol 3-phosphate) by esterifying an acyl-group to the sn-2 position of the glycerol backbone. PA is then transferred to the inner mitochondrial membrane to continue cardiolipin synthesis. Fourth, magnesium-dependent phosphatidate cytidylyltransferase catalyzes the conversion of PA into CDP-diacylglycerol. Fifth, CDP-diacylglycerol--glycerol-3-phosphate 3-phosphatidyltransferase synthesizes phosphatidylglycerophosphate (PGP). Sixth, phosphatidylglycerophosphatase and protein-tyrosine phosphatase dephosphorylates PGP to form phosphatidylglycerol (PG). Last, cardiolipin synthase catalyzes the synthesis of cardiolipin by transferring a phosphatidyl group from a second CDP-diacylglycerol to PG. It requires a divalent metal cation cofactor.

Proteins:
Glycerol-3-phosphate acyltransferase 1, mitochondrial (Gpam, Q61586); Phosphatidylglycerophosphatase and protein-tyrosine phosphatase 1 (Ptpmt1, Q66GT5); CDP-diacylglycerol--glycerol-3-phosphate 3-phosphatidyltransferase, mitochondrial (Pgs1, Q8BHF7); Phosphatidate cytidylyltransferase 2 (Cds2, Q99L43); 1-acyl-sn-glycerol-3-phosphate acyltransferase epsilon (Agpat5, Q9D1E8); Cardiolipin synthase (CMP-forming) (Crls1, Q80ZM8); Glycerol-3-phosphate dehydrogenase [NAD(+)], cytoplasmic (Gpd1, P13707)

Metabolites:
CDP-DG(18:0/18:1(11Z)); CDP-DG(18:1(11Z)/18:1(11Z)); CL(18:0/18:1(11Z)/18:1(11Z)/18:1(11Z)); Coenzyme A; Cytidine monophosphate; Cytidine triphosphate; Dihydroxyacetone phosphate; Glycerol 3-phosphate; Hydrogen Ion; LPA(18:0/0:0); NAD; NADH; PA(18:0/18:1(11Z)); PG(18:0/18:1(11Z)); PGP(18:0/18:1(11Z)); Phosphate; Pyrophosphate; Stearoyl-CoA; Water; cis-Vaccenoyl-CoA

Reactions and transport:
1. NADH + Dihydroxyacetone phosphate + Hydrogen Ion => NAD + Glycerol 3-phosphate; catalyst: Glycerol-3-phosphate dehydrogenase [NAD(+)], cytoplasmic (Gpd1)
2. Stearoyl-CoA + Glycerol 3-phosphate => Coenzyme A + LPA(18:0/0:0); catalyst: Glycerol-3-phosphate acyltransferase 1, mitochondrial (Gpam)
3. LPA(18:0/0:0) + cis-Vaccenoyl-CoA => Coenzyme A + PA(18:0/18:1(11Z)); catalyst: 1-acyl-sn-glycerol-3-phosphate acyltransferase epsilon (Agpat5)
4. Transport: PA(18:0/18:1(11Z)) [Mitochondrial Outer Membrane] => PA(18:0/18:1(11Z)) [Mitochondrial Inner Membrane]
5. Cytidine triphosphate + PA(18:0/18:1(11Z)) => CDP-DG(18:0/18:1(11Z)) + Pyrophosphate; catalyst: Phosphatidate cytidylyltransferase 2 (Cds2); EC 2.7.7.41
6. CDP-DG(18:0/18:1(11Z)) + Glycerol 3-phosphate => Cytidine monophosphate + PGP(18:0/18:1(11Z)); catalyst: CDP-diacylglycerol--glycerol-3-phosphate 3-phosphatidyltransferase, mitochondrial (Pgs1); EC 2.7.8.5
7. Water + PGP(18:0/18:1(11Z)) => PG(18:0/18:1(11Z)) + Phosphate; catalyst: Phosphatidylglycerophosphatase and protein-tyrosine phosphatase 1 (Ptpmt1)
8. PG(18:0/18:1(11Z)) + CDP-DG(18:1(11Z)/18:1(11Z)) => Cytidine monophosphate + CL(18:0/18:1(11Z)/18:1(11Z)/18:1(11Z)); catalyst: Cardiolipin synthase (CMP-forming) (Crls1)

Linked pathways:
Glycolysis via Dihydroxyacetone phosphate